4 hydroxyphenylacetate catabolism in Bacillus massilioanorexius AP8
Subsystem of EMBL GEMs Bacillus massilioanorexius AP8, a genome-scale metabolic model of Bacillus massilioanorexius AP8. It holds 5 reactions and 2 genes.
The model file names no subsystems; reactions are grouped by the subsystem or pathway that their identifiers have in BiGG, VMH, KEGG or MetaCyc, so a group may be only a fragment of its pathway.

1. 4 hydroxyphenylacetate 3 monooxygenase FADH2 (4HOXPACMOF), EC 1.14.14.9
   Flavin adenine dinucleotide reduced + O2 + 4-Hydroxyphenylacetate → Flavin adenine dinucleotide oxidized + H2O + 3-4-Dihydroxyphenylacetate  (cytosol)

2. 3 4 dihydroxyphenylacetate 2 3 dioxygenase (DHPDO), EC 1.13.11.15
   O2 + 3-4-Dihydroxyphenylacetate → H+ + 2-Hydroxy-5-carboxymethylmuconate-Semialdehyde  (cytosol)

3. 4 carboxy 2 hydroxymuconate 6 semialdehyde dehydrogenase (CMCMSAD), EC 1.2.1.60
   H2O + Nicotinamide adenine dinucleotide + 2-Hydroxy-5-carboxymethylmuconate-Semialdehyde → 2 H+ + Nicotinamide adenine dinucleotide - reduced + 5-Carboxymethyl-2-hydroxymuconate  (cytosol)
   Genes: WP_019240968.1

4. 5 carboxymethyl 2 hydroxymuconate delta isomerase (CMHMI), EC 5.3.3.10
   5-Carboxymethyl-2-hydroxymuconate → 5-Carboxy-2-oxohept-3-enedioate  (cytosol)

5. 5 carboxy 2 oxohept 3 enedioate decarboxylation (OPTCCL)
   H+ + 5-Carboxy-2-oxohept-3-enedioate → CO2 + 2-Hydroxyhepta-2-4-dienedioate  (cytosol)
   Genes: WP_019241986.1